MegaModel for ASV01569 from 3 GCFs (ModelSEED/ProjectNotebooks): Peptide metabolism
Organism: Lactobacillus ultunensis DSM 16047
15 reactions and 2 genes.
The model file names no subsystems; reactions are grouped by the subsystem or pathway that their identifiers have in BiGG, VMH, KEGG or MetaCyc, so a group may be only a fragment of its pathway.

1. Hydrolysis of L-alanyl-L-aspartate (ALAASP1c), EC 3.4.11.23
   L-alanyl-L-aspartate + H2O <=> L-alanine + L-aspartate  (cytosol)
   Genes: 525365.3.peg.678 or 525365.3.peg.81
   MetaNetX MNXR63966

2. Hydrolysis of L-alanyl-L-glutamine (ALAGLN1c), EC 3.4.11.23
   L-alanyl-L-glutamine + H2O <=> L-alanine + L-glutamine  (cytosol)
   Genes: 525365.3.peg.678 or 525365.3.peg.81
   MetaNetX MNXR63967

3. Hydrolysis of L-alanyl-L-glutamate (ALAGLU1c), EC 3.4.11.23
   L-alanyl-L-glutamate + H2O <=> L-alanine + L-glutamate  (cytosol)
   Genes: 525365.3.peg.678 or 525365.3.peg.81
   MetaNetX MNXR46338

4. Hydrolysis of L-alanylglycine (ALAGLY1c), EC 3.4.11.23
   L-alanylglycine + H2O <=> Glycine + L-alanine  (cytosol)
   Genes: 525365.3.peg.678 or 525365.3.peg.81
   MetaNetX MNXR63968

5. Hydrolysis of L-alanyl-L-histidine (ALAHIS1c), EC 3.4.11.23
   L-alanyl-L-histidine + H2O <=> L-histidine + L-alanine  (cytosol)
   Genes: 525365.3.peg.678 or 525365.3.peg.81
   MetaNetX MNXR63969

6. Hydrolysis of L-alanyl-L-leucine (ALALEU1c), EC 3.4.11.23
   L-alanyl-L-leucine + H2O <=> L-leucine + L-alanine  (cytosol)
   Genes: 525365.3.peg.678 or 525365.3.peg.81
   MetaNetX MNXR14387

7. Hydrolysis of L-alanyl-L-threonine (ALATHR1c), EC 3.4.11.23
   L-alanyl-L-threonine + H2O <=> L-threonine + L-alanine  (cytosol)
   Genes: 525365.3.peg.678 or 525365.3.peg.81
   MetaNetX MNXR80879

8. Hydrolysis of L-methionyl-L-alanine (METALA1c), EC 3.4.11.23
   L-methionyl-L-alanine + H2O <=> L-alanine + L-methionine  (cytosol)
   Genes: 525365.3.peg.678 or 525365.3.peg.81
   MetaNetX MNXR80876

9. Hydrolysis of Glycyl-L-methionine (GLYMET1c), EC 3.4.11.23
   Glycyl-L-methionine + H2O <=> L-methionine + Glycine  (cytosol)
   Genes: 525365.3.peg.678 or 525365.3.peg.81
   MetaNetX MNXR63965

10. Hydrolysis of Glycyl-L-asparagine (GLYASN1c), EC 3.4.11.23
   Glycyl-L-asparagine + H2O <=> L-asparagine + Glycine  (cytosol)
   Genes: 525365.3.peg.678 or 525365.3.peg.81
   MetaNetX MNXR63971

11. Hydrolysis of Glycyl-L-aspartate (GLYASP1c), EC 3.4.11.23
   Glycyl-L-aspartate + H2O <=> L-aspartate + Glycine  (cytosol)
   Genes: 525365.3.peg.678 or 525365.3.peg.81
   MetaNetX MNXR63975

12. Hydrolysis of Glycyl-L-glutamine (GLYGLN1c), EC 3.4.11.23
   Glycyl-L-glutamine + H2O <=> L-glutamine + Glycine  (cytosol)
   Genes: 525365.3.peg.678 or 525365.3.peg.81
   MetaNetX MNXR63972

13. Hydrolysis of Glycyl-L-glutamate (GLYGLU1c), EC 3.4.11.23
   Glycyl-L-glutamate + H2O <=> L-glutamate + Glycine  (cytosol)
   Genes: 525365.3.peg.678 or 525365.3.peg.81
   MetaNetX MNXR63973

14. Hydrolysis of Glycyl-L-tyrosine (GLYTYR1c), EC 3.4.11.23
   Glycyl-L-tyrosine + H2O <=> L-tyrosine + Glycine  (cytosol)
   Genes: 525365.3.peg.678 or 525365.3.peg.81
   MetaNetX MNXR29607

15. Gly-Cys aminopeptidase (AMPTASEGC)
   Gly-Cys + H2O => L-cysteine + Glycine  (cytosol)
   Genes: 525365.3.peg.678 or 525365.3.peg.81
   MetaNetX MNXR29604

Genes: 525365.3.peg.678, 525365.3.peg.81